AGORA2 Bifidobacterium longum subsp longum CMCC P0001: Tyrosine metabolism
Organism: Bifidobacterium longum subsp longum CMCC P0001
8 reactions and 17 genes.

reaction | equation | compartment | EC | gene rule | PMID
3, 4-Dihydroxyphenylethyleneglycol:NAD+ Oxidoreductase | 3,4-Dihydroxymandelaldehyde + H+ + NADH ⇌ 3,4-Dihydroxyphenylethyleneglycol + NAD+ | cytosol | 1.1.1.1 | F778_RS0108910 or WP_013140910.1 | -
2-hydroxyhepta-2,4-diene-1,7-dioate isomerase | 2-Hydroxyhepta-2-4-dienedioate ⇌ 2-Oxohept-3-ene-1,7-dioate | cytosol | 4.1.1.68 | WP_013141382.1 | -
Arogenate dehydrogenase (NAD+) | L-Arogenate + NAD+ ⇌ CO2 + NADH + L-tyrosine | cytosol | 1.3.1.43 | 1266716.3.1651_22.peg | -
Arogenate dehydrogenase (NADP+) | L-Arogenate + NADP+ ⇌ CO2 + NADPH + L-tyrosine | cytosol | 1.3.1.78 | F778_RS0105455 | -
Tyrosine Transaminase | 2-Oxoglutarate + L-tyrosine ⇌ 3-(4-hydroxyphenyl)pyruvate + L-glutamate | cytosol | 2.6.1.1, 2.6.1.5, 2.6.1.57, 2.6.1.9 | 1266716.3.1228_16_21.peg or 1266716.3.1228_16_21.peg or 1266716.3.1413_21.peg or 1266716.3.383_20.peg or 1266716.3.542_21.peg | -
3-Maleylpyruvate cis-trans-isomerase | Maleylpyruvate ⇌ 3-Fumarylpyruvate | cytosol | - | WP_013140168.1 or WP_013140494.1 | -
PrephenateNADP+ oxidoreductase(decarboxylating) | NADP+ + Prephenate → 3-(4-hydroxyphenyl)pyruvate + CO2 + NADPH | cytosol | 1.3.1.13 | WP_013140908.1 | -
ATP:[protein]-L-tyrosine O-phosphotransferase (receptor-type) | ATP + H+ + Protein tyrosine ⇌ Protein Tyrosine Phosphate + ADP | cytosol | - | WP_038840860.1 or WP_013141270.1 or WP_050569336.1 or WP_038425944.1 or WP_013139978.1 | -

Genes: F778_RS0108910, WP_013140910.1, WP_013141382.1, 1266716.3.1651_22.peg, F778_RS0105455, WP_013140168.1, WP_013140494.1, WP_013140908.1, WP_038840860.1, WP_013141270.1, WP_050569336.1, WP_038425944.1, WP_013139978.1, 1266716.3.1228_16_21.peg, 1266716.3.1413_21.peg, 1266716.3.383_20.peg, 1266716.3.542_21.peg